Inositol phosphate metabolism in Acinetobacter baumannii AB 2007 09 110 01 7
Subsystem of AGORA2 Acinetobacter baumannii AB 2007 09 110 01 7, a genome-scale metabolic model of Acinetobacter baumannii AB 2007 09 110 01 7, version 2.01. It holds 3 reactions and 1 gene.

- Water + 1D-myo-inositol 1-phosphate(2-) → myo-inositol + hydrogenphosphate in the cytosol. Myo-Inositol 1-Phosphatase (EC 3.1.3.25), encoded by B748_RS0100755. Rhea 27673; KEGG R01185; MetaNetX MNXR101570.
- Water + 1D-myo-inositol 3-phosphate(2-) → myo-inositol + hydrogenphosphate in the cytosol. Myo-Inositol 3-Phosphatase (EC 3.1.3.25), encoded by B748_RS0100755. Rhea 30742; KEGG R01187; MetaNetX MNXR101574.
- Water + 1D-myo-inositol 4-phosphate(2-) → myo-inositol + hydrogenphosphate in the cytosol. Myo-Inositol 4-Phosphatase (EC 3.1.3.25), encoded by B748_RS0100755. Rhea 30738; KEGG R01186; MetaNetX MNXR101579.